UDP-N-acetyl-D-galactosamine biosynthesis III in an organism or community that the file does not name
Subsystem of SGB_010 (petemeng/metagenomics-best-practices), a genome-scale metabolic model of an organism or community that the file does not name. It holds 6 reactions and 3 genes.

1. D-glucose-6-phosphate aldose-ketose-isomerase, EC 5.3.1.9
   D-glucose-6-phosphate <-> D-fructose-6-phosphate  (cytosol)
   Genes: SGB_010__k141_13350_10 or SGB_010__k141_731_19

2. L-glutamine:D-fructose-6-phosphate isomerase (deaminating), EC 2.6.1.16
   L-Glutamine + D-fructose-6-phosphate <-> L-Glutamate + D-Glucosamine phosphate  (cytosol)
   Genes: SGB_010__k141_30990_21

3. L-glutamine:D-fructose-6-phosphate isomerase (deaminating), EC 2.6.1.16
   L-Glutamine + 6-O-phosphonato-beta-D-fructofuranose <-> L-Glutamate + D-Glucosamine phosphate  (cytosol)
   Genes: SGB_010__k141_30990_21

4. beta-D-Glucose 6-phosphate ketol-isomerase, EC 5.3.1.9
   beta-D-Glucose 6-phosphate <-> D-fructose-6-phosphate  (cytosol)
   Genes: SGB_010__k141_13350_10 or SGB_010__k141_731_19

5. alpha-D-Glucose 6-phosphate ketol-isomerase, EC 5.3.1.9
   D-glucose-6-phosphate <-> beta-D-Glucose 6-phosphate  (cytosol)
   Genes: SGB_010__k141_13350_10 or SGB_010__k141_731_19

6. alpha-D-Glucose 6-phosphate ketol-isomerase, EC 5.3.1.9
   6-O-phosphonato-alpha-D-glucopyranose <-> 6-O-phosphonato-beta-D-fructofuranose  (cytosol)
   Genes: SGB_010__k141_13350_10 or SGB_010__k141_731_19

Genes: SGB_010__k141_30990_21, SGB_010__k141_13350_10, SGB_010__k141_731_19